Thiamine metabolism in Klebsiella oxytoca 10 5245
Subsystem of AGORA2 Klebsiella oxytoca 10 5245, a genome-scale metabolic model of Klebsiella oxytoca 10 5245, version 2.01. It holds 13 reactions and 14 genes.
Reactions are grouped by the subsystem they have in other AGORA2 strains.

1. 4-amino-5-hydroxymethyl-2-methylpyrimidine synthetase (AHMMPS)
   5-amino-1-(5-phospho-D-ribosyl)imidazole + H2O → 4-Amino-5-hydroxymethyl-2-methylpyrimidine + glycolaldehyde + 0.5 O2 + phosphate  (cytoplasm)
   Genes: HMPREF9689_RS02875

2. hydroxymethylpyrimidine kinase (ATP) (HMPK1), EC 2.7.1.49
   4-Amino-5-hydroxymethyl-2-methylpyrimidine + ATP → 4-Amino-2-methyl-5-phosphomethylpyrimidine + ADP + H+  (cytoplasm)
   Genes: HMPREF9689_RS13440

3. phosphomethylpyrimidine kinase (PMPK), EC 2.7.4.7
   4-Amino-2-methyl-5-phosphomethylpyrimidine + ATP → 2-Methyl-4-amino-5-hydroxymethylpyrimidine diphosphate + ADP  (cytoplasm)
   Genes: 883120.3.3023_18.peg

4. thiamine-phosphate diphosphorylase (TMPPP), EC 2.5.1.3
   2-Methyl-4-amino-5-hydroxymethylpyrimidine diphosphate + 4-Methyl-5-(2-phosphoethyl)-thiazole + H+ → Diphosphate + Thiamin monophosphate  (cytoplasm)
   Genes: HMPREF9689_RS02880

5. thiamine-phosphate kinase (TMPK), EC 2.7.4.16
   ATP + Thiamin monophosphate → ADP + Thiamine diphosphate  (cytoplasm)
   Genes: HMPREF9689_RS25065

6. Thiamine-phosphate diphosphorylase (TMPPP_1)
   2-Methyl-4-amino-5-hydroxymethylpyrimidine diphosphate + 4-Methyl-5-[2-(phosphonooxy)ethyl]-1,3-thiazole-2-carboxylate + 2 H+ ⇌ CO2 + Diphosphate + Thiamin monophosphate  (cytoplasm)
   Genes: 883120.3.5219_5.peg

7. 4-amino-2-methyl-5-phosphomethylpyrimidine synthetase (AMPMS2)
   5-amino-1-(5-phospho-D-ribosyl)imidazole + H2O + NAD+ → 4-Amino-2-methyl-5-phosphomethylpyrimidine + 2 Formate + 3 H+ + NADH  (cytoplasm)

8. 4-amino-2-methyl-5-phosphomethylpyrimidine synthetase (AMPMS3)
   5-amino-1-(5-phospho-D-ribosyl)imidazole + S-Adenosyl-L-methionine → 4-Amino-2-methyl-5-phosphomethylpyrimidine + carbon monoxide + 5-Deoxyadenosine + Formate + 2 H+ + L-methionine  (cytoplasm)
   Genes: 883120.3.5220_16.peg

9. hydroxyethylthiazole kinase (HETZK), EC 2.7.1.50
   4-Methyl-5-(2-hydroxyethyl)-thiazole + ATP → 4-Methyl-5-(2-phosphoethyl)-thiazole + ADP + H+  (cytoplasm)
   Genes: HMPREF9689_RS13435

10. tRNA uracil 4-sulfurtransferase (THII)
   Adenylyl-[ThiS protein] + S-sulfanylcysteine-[IscS protein] + NADPH ⇌ AMP + HS-[IscS protein] + NADP+ + Thiocarboxy-[ThiS protein]  (cytoplasm)
   Genes: 883120.3.598_20.peg

11. Thiazole synthase (DXYTST)
   1-deoxy-D-xylulose 5-phosphate + Iminoglycine + Thiocarboxy-[ThiS protein] ⇌ 2-[(2R,5Z)-2-Carboxy-4-methylthiazol-5(2H)-ylidene]ethyl phosphate + 2 H2O + H+ + [ThiS protein]  (cytoplasm)
   Genes: 883120.3.5216.peg

12. thiazole phosphate synthesis (THZPSN)
   ATP + L-cysteine + 1-deoxy-D-xylulose 5-phosphate + L-tyrosine → 4-Hydroxy-benzyl alcohol + 4-Methyl-5-(2-phosphoethyl)-thiazole + L-alanine + AMP + CO2 + H2O + H+ + Diphosphate  (cytoplasm)
   Genes: HMPREF9689_RS02890 and unknown gene and HMPREF9689_RS02895 and unknown genes and HMPREF9689_RS02885

13. thiamine kinase (TMK), EC 2.7.1.89
   ATP + Thiamin → ADP + H+ + Thiamin monophosphate  (cytoplasm)
   Genes: HMPREF9689_RS20350

Genes: HMPREF9689_RS02875, 883120.3.5220_16.peg, 883120.3.5216.peg, HMPREF9689_RS13435, HMPREF9689_RS13440, 883120.3.3023_18.peg, 883120.3.598_20.peg, HMPREF9689_RS02890, HMPREF9689_RS02895, HMPREF9689_RS02885, HMPREF9689_RS20350, HMPREF9689_RS25065, HMPREF9689_RS02880, 883120.3.5219_5.peg